RBA model of TFA model of The Consensus Genome-Scale Metabolic Model of Yeast (SchubertP/DeleteriousGenes): Glycerolipid metabolism (part 4 of 6)
Organism: Saccharomyces cerevisiae S288C
549 reactions and 29 genes.

248. diacylglycerol acyltransferase (1-16:1, 2-18:1, 3-18:0), ER membrane (iso1), EC 2.3.1.20, 2.3.1.22, 2.3.1.26
   stearoyl-CoA [endoplasmic reticulum membrane] + diglyceride (1-16:1, 2-18:1) [endoplasmic reticulum membrane] => CoA [endoplasmic reticulum membrane] + triglyceride (1-16:1, 2-18:1, 3-18:0) [endoplasmic reticulum membrane] + fwd efficiency r_2387_iso1_enzyme [cytoplasm]
   Genes: ARE1 [YCR048W]
   Evidence: PMID 22345606

249. diacylglycerol acyltransferase (1-16:1, 2-18:1, 3-18:0), ER membrane (iso2), EC 2.3.1.20, 2.3.1.22, 2.3.1.26
   stearoyl-CoA [endoplasmic reticulum membrane] + diglyceride (1-16:1, 2-18:1) [endoplasmic reticulum membrane] => CoA [endoplasmic reticulum membrane] + triglyceride (1-16:1, 2-18:1, 3-18:0) [endoplasmic reticulum membrane] + fwd efficiency r_2387_iso2_enzyme [cytoplasm]
   Genes: ARE2 [YNR019W]
   Evidence: PMID 22345606

250. diacylglycerol acyltransferase (1-16:1, 2-18:1, 3-18:0), ER membrane (iso3), EC 2.3.1.20, 2.3.1.22, 2.3.1.26
   stearoyl-CoA [endoplasmic reticulum membrane] + diglyceride (1-16:1, 2-18:1) [endoplasmic reticulum membrane] => CoA [endoplasmic reticulum membrane] + triglyceride (1-16:1, 2-18:1, 3-18:0) [endoplasmic reticulum membrane] + fwd efficiency r_2387_iso3_enzyme [cytoplasm]
   Genes: DGA1 [YOR245C]
   Evidence: PMID 22345606

251. diacylglycerol acyltransferase (1-16:1, 2-18:1, 3-18:1), ER membrane (iso1), EC 2.3.1.20, 2.3.1.22, 2.3.1.26
   oleoyl-CoA [endoplasmic reticulum membrane] + diglyceride (1-16:1, 2-18:1) [endoplasmic reticulum membrane] => CoA [endoplasmic reticulum membrane] + triglyceride (1-16:1, 2-18:1, 3-18:1) [endoplasmic reticulum membrane] + fwd efficiency r_2395_iso1_enzyme [cytoplasm]
   Genes: ARE1 [YCR048W]
   Evidence: PMID 22345606

252. diacylglycerol acyltransferase (1-16:1, 2-18:1, 3-18:1), ER membrane (iso2), EC 2.3.1.20, 2.3.1.22, 2.3.1.26
   oleoyl-CoA [endoplasmic reticulum membrane] + diglyceride (1-16:1, 2-18:1) [endoplasmic reticulum membrane] => CoA [endoplasmic reticulum membrane] + triglyceride (1-16:1, 2-18:1, 3-18:1) [endoplasmic reticulum membrane] + fwd efficiency r_2395_iso2_enzyme [cytoplasm]
   Genes: ARE2 [YNR019W]
   Evidence: PMID 22345606

253. diacylglycerol acyltransferase (1-16:1, 2-18:1, 3-18:1), ER membrane (iso3), EC 2.3.1.20, 2.3.1.22, 2.3.1.26
   oleoyl-CoA [endoplasmic reticulum membrane] + diglyceride (1-16:1, 2-18:1) [endoplasmic reticulum membrane] => CoA [endoplasmic reticulum membrane] + triglyceride (1-16:1, 2-18:1, 3-18:1) [endoplasmic reticulum membrane] + fwd efficiency r_2395_iso3_enzyme [cytoplasm]
   Genes: DGA1 [YOR245C]
   Evidence: PMID 22345606

254. 1-acyl-sn-glycerol-3-phosphate acyltransferase (1-16:1, 2-18:1), ER membrane (iso2), EC 2.3.1.23, 2.3.1.51
   oleoyl-CoA [endoplasmic reticulum membrane] + 1-acyl-sn-glycerol 3-phosphate (16:1) [endoplasmic reticulum membrane] => CoA [endoplasmic reticulum membrane] + phosphatidate (1-16:1, 2-18:1) [endoplasmic reticulum membrane] + fwd efficiency r_2335_iso2_enzyme [cytoplasm]
   Genes: LOA1 [YPR139C]
   Evidence: PMID 22345606

255. glycerol-3-phosphate acyltransferase (16:1), ER membrane (iso2), EC 2.3.1.15, 2.3.1.42
   2 H+ [endoplasmic reticulum membrane] + palmitoleoyl-CoA(4-) [endoplasmic reticulum membrane] + glycerol 3-phosphate [endoplasmic reticulum membrane] => CoA [endoplasmic reticulum membrane] + 1-acyl-sn-glycerol 3-phosphate (16:1) [endoplasmic reticulum membrane] + fwd efficiency r_2309_iso2_enzyme [cytoplasm]
   Genes: GPT2 [YKR067W]
   Evidence: PMID 22345606

256. glycerol-3-phosphate acyltransferase (18:0), ER membrane (iso1), EC 2.3.1.15, 2.3.1.42
   2 H+ [endoplasmic reticulum membrane] + stearoyl-CoA [endoplasmic reticulum membrane] + glycerol 3-phosphate [endoplasmic reticulum membrane] => CoA [endoplasmic reticulum membrane] + 1-acyl-sn-glycerol 3-phosphate (18:0) [endoplasmic reticulum membrane] + fwd efficiency r_2310_iso1_enzyme [cytoplasm]
   Genes: SCT1 [YBL011W]
   Evidence: PMID 22345606

257. 1-acyl-sn-glycerol-3-phosphate acyltransferase (1-18:0, 2-16:1), ER membrane, EC 2.3.1.23, 2.3.1.51
   palmitoleoyl-CoA(4-) [endoplasmic reticulum membrane] + 1-acyl-sn-glycerol 3-phosphate (18:0) [endoplasmic reticulum membrane] => CoA [endoplasmic reticulum membrane] + phosphatidate (1-18:0, 2-16:1) [endoplasmic reticulum membrane] + fwd efficiency r_2336_enzyme [cytoplasm]
   Genes: ALE1 [YOR175C]
   Evidence: PMID 22345606

258. PA phosphatase (1-18:0, 2-16:1), ER membrane, EC 3.1.3.4
   H2O [endoplasmic reticulum membrane] + phosphatidate (1-18:0, 2-16:1) [endoplasmic reticulum membrane] => 2 H+ [endoplasmic reticulum membrane] + phosphate [endoplasmic reticulum membrane] + diglyceride (1-18:0, 2-16:1) [endoplasmic reticulum membrane] + fwd efficiency r_2348_enzyme [cytoplasm]
   Genes: PAH1 [YMR165C]
   Evidence: PMID 22345606

259. diacylglycerol acyltransferase (1-18:0, 2-16:1, 3-16:0), ER membrane (iso1), EC 2.3.1.20, 2.3.1.22, 2.3.1.26
   palmitoyl-CoA [endoplasmic reticulum membrane] + diglyceride (1-18:0, 2-16:1) [endoplasmic reticulum membrane] => CoA [endoplasmic reticulum membrane] + triglyceride (1-18:0, 2-16:1, 3-16:0) [endoplasmic reticulum membrane] + fwd efficiency r_2372_iso1_enzyme [cytoplasm]
   Genes: ARE1 [YCR048W]
   Evidence: PMID 22345606

260. diacylglycerol acyltransferase (1-18:0, 2-16:1, 3-16:0), ER membrane (iso2), EC 2.3.1.20, 2.3.1.22, 2.3.1.26
   palmitoyl-CoA [endoplasmic reticulum membrane] + diglyceride (1-18:0, 2-16:1) [endoplasmic reticulum membrane] => CoA [endoplasmic reticulum membrane] + triglyceride (1-18:0, 2-16:1, 3-16:0) [endoplasmic reticulum membrane] + fwd efficiency r_2372_iso2_enzyme [cytoplasm]
   Genes: ARE2 [YNR019W]
   Evidence: PMID 22345606

261. diacylglycerol acyltransferase (1-18:0, 2-16:1, 3-16:0), ER membrane (iso3), EC 2.3.1.20, 2.3.1.22, 2.3.1.26
   palmitoyl-CoA [endoplasmic reticulum membrane] + diglyceride (1-18:0, 2-16:1) [endoplasmic reticulum membrane] => CoA [endoplasmic reticulum membrane] + triglyceride (1-18:0, 2-16:1, 3-16:0) [endoplasmic reticulum membrane] + fwd efficiency r_2372_iso3_enzyme [cytoplasm]
   Genes: DGA1 [YOR245C]
   Evidence: PMID 22345606

262. diacylglycerol acyltransferase (1-18:0, 2-16:1, 3-16:1), ER membrane (iso1), EC 2.3.1.20, 2.3.1.22, 2.3.1.26
   palmitoleoyl-CoA(4-) [endoplasmic reticulum membrane] + diglyceride (1-18:0, 2-16:1) [endoplasmic reticulum membrane] => CoA [endoplasmic reticulum membrane] + triglyceride (1-18:0, 2-16:1, 3-16:1) [endoplasmic reticulum membrane] + fwd efficiency r_2380_iso1_enzyme [cytoplasm]
   Genes: ARE1 [YCR048W]
   Evidence: PMID 22345606

263. diacylglycerol acyltransferase (1-18:0, 2-16:1, 3-16:1), ER membrane (iso2), EC 2.3.1.20, 2.3.1.22, 2.3.1.26
   palmitoleoyl-CoA(4-) [endoplasmic reticulum membrane] + diglyceride (1-18:0, 2-16:1) [endoplasmic reticulum membrane] => CoA [endoplasmic reticulum membrane] + triglyceride (1-18:0, 2-16:1, 3-16:1) [endoplasmic reticulum membrane] + fwd efficiency r_2380_iso2_enzyme [cytoplasm]
   Genes: ARE2 [YNR019W]
   Evidence: PMID 22345606

264. diacylglycerol acyltransferase (1-18:0, 2-16:1, 3-16:1), ER membrane (iso3), EC 2.3.1.20, 2.3.1.22, 2.3.1.26
   palmitoleoyl-CoA(4-) [endoplasmic reticulum membrane] + diglyceride (1-18:0, 2-16:1) [endoplasmic reticulum membrane] => CoA [endoplasmic reticulum membrane] + triglyceride (1-18:0, 2-16:1, 3-16:1) [endoplasmic reticulum membrane] + fwd efficiency r_2380_iso3_enzyme [cytoplasm]
   Genes: DGA1 [YOR245C]
   Evidence: PMID 22345606

265. diacylglycerol acyltransferase (1-18:0, 2-16:1, 3-18:0), ER membrane (iso1), EC 2.3.1.20, 2.3.1.22, 2.3.1.26
   stearoyl-CoA [endoplasmic reticulum membrane] + diglyceride (1-18:0, 2-16:1) [endoplasmic reticulum membrane] => CoA [endoplasmic reticulum membrane] + triglyceride (1-18:0, 2-16:1, 3-18:0) [endoplasmic reticulum membrane] + fwd efficiency r_2388_iso1_enzyme [cytoplasm]
   Genes: ARE1 [YCR048W]
   Evidence: PMID 22345606

266. diacylglycerol acyltransferase (1-18:0, 2-16:1, 3-18:0), ER membrane (iso2), EC 2.3.1.20, 2.3.1.22, 2.3.1.26
   stearoyl-CoA [endoplasmic reticulum membrane] + diglyceride (1-18:0, 2-16:1) [endoplasmic reticulum membrane] => CoA [endoplasmic reticulum membrane] + triglyceride (1-18:0, 2-16:1, 3-18:0) [endoplasmic reticulum membrane] + fwd efficiency r_2388_iso2_enzyme [cytoplasm]
   Genes: ARE2 [YNR019W]
   Evidence: PMID 22345606

267. diacylglycerol acyltransferase (1-18:0, 2-16:1, 3-18:0), ER membrane (iso3), EC 2.3.1.20, 2.3.1.22, 2.3.1.26
   stearoyl-CoA [endoplasmic reticulum membrane] + diglyceride (1-18:0, 2-16:1) [endoplasmic reticulum membrane] => CoA [endoplasmic reticulum membrane] + triglyceride (1-18:0, 2-16:1, 3-18:0) [endoplasmic reticulum membrane] + fwd efficiency r_2388_iso3_enzyme [cytoplasm]
   Genes: DGA1 [YOR245C]
   Evidence: PMID 22345606

268. diacylglycerol acyltransferase (1-18:0, 2-16:1, 3-18:1), ER membrane (iso1), EC 2.3.1.20, 2.3.1.22, 2.3.1.26
   oleoyl-CoA [endoplasmic reticulum membrane] + diglyceride (1-18:0, 2-16:1) [endoplasmic reticulum membrane] => CoA [endoplasmic reticulum membrane] + triglyceride (1-18:0, 2-16:1, 3-18:1) [endoplasmic reticulum membrane] + fwd efficiency r_2396_iso1_enzyme [cytoplasm]
   Genes: ARE1 [YCR048W]
   Evidence: PMID 22345606

269. diacylglycerol acyltransferase (1-18:0, 2-16:1, 3-18:1), ER membrane (iso2), EC 2.3.1.20, 2.3.1.22, 2.3.1.26
   oleoyl-CoA [endoplasmic reticulum membrane] + diglyceride (1-18:0, 2-16:1) [endoplasmic reticulum membrane] => CoA [endoplasmic reticulum membrane] + triglyceride (1-18:0, 2-16:1, 3-18:1) [endoplasmic reticulum membrane] + fwd efficiency r_2396_iso2_enzyme [cytoplasm]
   Genes: ARE2 [YNR019W]
   Evidence: PMID 22345606

270. diacylglycerol acyltransferase (1-18:0, 2-16:1, 3-18:1), ER membrane (iso3), EC 2.3.1.20, 2.3.1.22, 2.3.1.26
   oleoyl-CoA [endoplasmic reticulum membrane] + diglyceride (1-18:0, 2-16:1) [endoplasmic reticulum membrane] => CoA [endoplasmic reticulum membrane] + triglyceride (1-18:0, 2-16:1, 3-18:1) [endoplasmic reticulum membrane] + fwd efficiency r_2396_iso3_enzyme [cytoplasm]
   Genes: DGA1 [YOR245C]
   Evidence: PMID 22345606

271. 1-acyl-sn-glycerol-3-phosphate acyltransferase (1-18:0, 2-18:1), ER membrane (iso1), EC 2.3.1.23, 2.3.1.51
   oleoyl-CoA [endoplasmic reticulum membrane] + 1-acyl-sn-glycerol 3-phosphate (18:0) [endoplasmic reticulum membrane] => CoA [endoplasmic reticulum membrane] + phosphatidate (1-18:0, 2-18:1) [endoplasmic reticulum membrane] + fwd efficiency r_2337_iso1_enzyme [cytoplasm]
   Genes: ALE1 [YOR175C]
   Evidence: PMID 22345606

272. PA phosphatase (1-18:0, 2-18:1), ER membrane, EC 3.1.3.4
   H2O [endoplasmic reticulum membrane] + phosphatidate (1-18:0, 2-18:1) [endoplasmic reticulum membrane] => 2 H+ [endoplasmic reticulum membrane] + phosphate [endoplasmic reticulum membrane] + diglyceride (1-18:0, 2-18:1) [endoplasmic reticulum membrane] + fwd efficiency r_2349_enzyme [cytoplasm]
   Genes: PAH1 [YMR165C]
   Evidence: PMID 22345606

273. diacylglycerol acyltransferase (1-18:0, 2-18:1, 3-16:0), ER membrane (iso1), EC 2.3.1.20, 2.3.1.22, 2.3.1.26
   palmitoyl-CoA [endoplasmic reticulum membrane] + diglyceride (1-18:0, 2-18:1) [endoplasmic reticulum membrane] => CoA [endoplasmic reticulum membrane] + triglyceride (1-18:0, 2-18:1, 3-16:0) [endoplasmic reticulum membrane] + fwd efficiency r_2373_iso1_enzyme [cytoplasm]
   Genes: ARE1 [YCR048W]
   Evidence: PMID 22345606

274. diacylglycerol acyltransferase (1-18:0, 2-18:1, 3-16:0), ER membrane (iso2), EC 2.3.1.20, 2.3.1.22, 2.3.1.26
   palmitoyl-CoA [endoplasmic reticulum membrane] + diglyceride (1-18:0, 2-18:1) [endoplasmic reticulum membrane] => CoA [endoplasmic reticulum membrane] + triglyceride (1-18:0, 2-18:1, 3-16:0) [endoplasmic reticulum membrane] + fwd efficiency r_2373_iso2_enzyme [cytoplasm]
   Genes: ARE2 [YNR019W]
   Evidence: PMID 22345606

275. diacylglycerol acyltransferase (1-18:0, 2-18:1, 3-16:0), ER membrane (iso3), EC 2.3.1.20, 2.3.1.22, 2.3.1.26
   palmitoyl-CoA [endoplasmic reticulum membrane] + diglyceride (1-18:0, 2-18:1) [endoplasmic reticulum membrane] => CoA [endoplasmic reticulum membrane] + triglyceride (1-18:0, 2-18:1, 3-16:0) [endoplasmic reticulum membrane] + fwd efficiency r_2373_iso3_enzyme [cytoplasm]
   Genes: DGA1 [YOR245C]
   Evidence: PMID 22345606

276. diacylglycerol acyltransferase (1-18:0, 2-18:1, 3-16:1), ER membrane (iso1), EC 2.3.1.20, 2.3.1.22, 2.3.1.26
   palmitoleoyl-CoA(4-) [endoplasmic reticulum membrane] + diglyceride (1-18:0, 2-18:1) [endoplasmic reticulum membrane] => CoA [endoplasmic reticulum membrane] + triglyceride (1-18:0, 2-18:1, 3-16:1) [endoplasmic reticulum membrane] + fwd efficiency r_2381_iso1_enzyme [cytoplasm]
   Genes: ARE1 [YCR048W]
   Evidence: PMID 22345606

277. diacylglycerol acyltransferase (1-18:0, 2-18:1, 3-16:1), ER membrane (iso2), EC 2.3.1.20, 2.3.1.22, 2.3.1.26
   palmitoleoyl-CoA(4-) [endoplasmic reticulum membrane] + diglyceride (1-18:0, 2-18:1) [endoplasmic reticulum membrane] => CoA [endoplasmic reticulum membrane] + triglyceride (1-18:0, 2-18:1, 3-16:1) [endoplasmic reticulum membrane] + fwd efficiency r_2381_iso2_enzyme [cytoplasm]
   Genes: ARE2 [YNR019W]
   Evidence: PMID 22345606

278. diacylglycerol acyltransferase (1-18:0, 2-18:1, 3-16:1), ER membrane (iso3), EC 2.3.1.20, 2.3.1.22, 2.3.1.26
   palmitoleoyl-CoA(4-) [endoplasmic reticulum membrane] + diglyceride (1-18:0, 2-18:1) [endoplasmic reticulum membrane] => CoA [endoplasmic reticulum membrane] + triglyceride (1-18:0, 2-18:1, 3-16:1) [endoplasmic reticulum membrane] + fwd efficiency r_2381_iso3_enzyme [cytoplasm]
   Genes: DGA1 [YOR245C]
   Evidence: PMID 22345606

279. diacylglycerol acyltransferase (1-18:0, 2-18:1, 3-18:0), ER membrane (iso1), EC 2.3.1.20, 2.3.1.22, 2.3.1.26
   stearoyl-CoA [endoplasmic reticulum membrane] + diglyceride (1-18:0, 2-18:1) [endoplasmic reticulum membrane] => CoA [endoplasmic reticulum membrane] + triglyceride (1-18:0, 2-18:1, 3-18:0) [endoplasmic reticulum membrane] + fwd efficiency r_2389_iso1_enzyme [cytoplasm]
   Genes: ARE1 [YCR048W]
   Evidence: PMID 22345606

280. diacylglycerol acyltransferase (1-18:0, 2-18:1, 3-18:0), ER membrane (iso2), EC 2.3.1.20, 2.3.1.22, 2.3.1.26
   stearoyl-CoA [endoplasmic reticulum membrane] + diglyceride (1-18:0, 2-18:1) [endoplasmic reticulum membrane] => CoA [endoplasmic reticulum membrane] + triglyceride (1-18:0, 2-18:1, 3-18:0) [endoplasmic reticulum membrane] + fwd efficiency r_2389_iso2_enzyme [cytoplasm]
   Genes: ARE2 [YNR019W]
   Evidence: PMID 22345606

281. diacylglycerol acyltransferase (1-18:0, 2-18:1, 3-18:0), ER membrane (iso3), EC 2.3.1.20, 2.3.1.22, 2.3.1.26
   stearoyl-CoA [endoplasmic reticulum membrane] + diglyceride (1-18:0, 2-18:1) [endoplasmic reticulum membrane] => CoA [endoplasmic reticulum membrane] + triglyceride (1-18:0, 2-18:1, 3-18:0) [endoplasmic reticulum membrane] + fwd efficiency r_2389_iso3_enzyme [cytoplasm]
   Genes: DGA1 [YOR245C]
   Evidence: PMID 22345606

282. diacylglycerol acyltransferase (1-18:0, 2-18:1, 3-18:1), ER membrane (iso1), EC 2.3.1.20, 2.3.1.22, 2.3.1.26
   oleoyl-CoA [endoplasmic reticulum membrane] + diglyceride (1-18:0, 2-18:1) [endoplasmic reticulum membrane] => CoA [endoplasmic reticulum membrane] + triglyceride (1-18:0, 2-18:1, 3-18:1) [endoplasmic reticulum membrane] + fwd efficiency r_2397_iso1_enzyme [cytoplasm]
   Genes: ARE1 [YCR048W]
   Evidence: PMID 22345606

283. diacylglycerol acyltransferase (1-18:0, 2-18:1, 3-18:1), ER membrane (iso2), EC 2.3.1.20, 2.3.1.22, 2.3.1.26
   oleoyl-CoA [endoplasmic reticulum membrane] + diglyceride (1-18:0, 2-18:1) [endoplasmic reticulum membrane] => CoA [endoplasmic reticulum membrane] + triglyceride (1-18:0, 2-18:1, 3-18:1) [endoplasmic reticulum membrane] + fwd efficiency r_2397_iso2_enzyme [cytoplasm]
   Genes: ARE2 [YNR019W]
   Evidence: PMID 22345606

284. diacylglycerol acyltransferase (1-18:0, 2-18:1, 3-18:1), ER membrane (iso3), EC 2.3.1.20, 2.3.1.22, 2.3.1.26
   oleoyl-CoA [endoplasmic reticulum membrane] + diglyceride (1-18:0, 2-18:1) [endoplasmic reticulum membrane] => CoA [endoplasmic reticulum membrane] + triglyceride (1-18:0, 2-18:1, 3-18:1) [endoplasmic reticulum membrane] + fwd efficiency r_2397_iso3_enzyme [cytoplasm]
   Genes: DGA1 [YOR245C]
   Evidence: PMID 22345606

285. 1-acyl-sn-glycerol-3-phosphate acyltransferase (1-18:0, 2-18:1), ER membrane (iso2), EC 2.3.1.23, 2.3.1.51
   oleoyl-CoA [endoplasmic reticulum membrane] + 1-acyl-sn-glycerol 3-phosphate (18:0) [endoplasmic reticulum membrane] => CoA [endoplasmic reticulum membrane] + phosphatidate (1-18:0, 2-18:1) [endoplasmic reticulum membrane] + fwd efficiency r_2337_iso2_enzyme [cytoplasm]
   Genes: LOA1 [YPR139C]
   Evidence: PMID 22345606

286. glycerol-3-phosphate acyltransferase (18:0), ER membrane (iso2), EC 2.3.1.15, 2.3.1.42
   2 H+ [endoplasmic reticulum membrane] + stearoyl-CoA [endoplasmic reticulum membrane] + glycerol 3-phosphate [endoplasmic reticulum membrane] => CoA [endoplasmic reticulum membrane] + 1-acyl-sn-glycerol 3-phosphate (18:0) [endoplasmic reticulum membrane] + fwd efficiency r_2310_iso2_enzyme [cytoplasm]
   Genes: GPT2 [YKR067W]
   Evidence: PMID 22345606

287. glycerol-3-phosphate acyltransferase (18:1), ER membrane (iso1), EC 2.3.1.15, 2.3.1.42
   2 H+ [endoplasmic reticulum membrane] + oleoyl-CoA [endoplasmic reticulum membrane] + glycerol 3-phosphate [endoplasmic reticulum membrane] => CoA [endoplasmic reticulum membrane] + 1-acyl-sn-glycerol 3-phosphate (18:1) [endoplasmic reticulum membrane] + fwd efficiency r_2311_iso1_enzyme [cytoplasm]
   Genes: SCT1 [YBL011W]
   Evidence: PMID 22345606

288. 1-acyl-sn-glycerol-3-phosphate acyltransferase (1-18:1, 2-16:1), ER membrane, EC 2.3.1.23, 2.3.1.51
   palmitoleoyl-CoA(4-) [endoplasmic reticulum membrane] + 1-acyl-sn-glycerol 3-phosphate (18:1) [endoplasmic reticulum membrane] => CoA [endoplasmic reticulum membrane] + phosphatidate (1-18:1, 2-16:1) [endoplasmic reticulum membrane] + fwd efficiency r_2338_enzyme [cytoplasm]
   Genes: ALE1 [YOR175C]
   Evidence: PMID 22345606

289. PA phosphatase (1-18:1, 2-16:1), ER membrane, EC 3.1.3.4
   H2O [endoplasmic reticulum membrane] + phosphatidate (1-18:1, 2-16:1) [endoplasmic reticulum membrane] => 2 H+ [endoplasmic reticulum membrane] + phosphate [endoplasmic reticulum membrane] + diglyceride (1-18:1, 2-16:1) [endoplasmic reticulum membrane] + fwd efficiency r_2350_enzyme [cytoplasm]
   Genes: PAH1 [YMR165C]
   Evidence: PMID 22345606

290. diacylglycerol acyltransferase (1-18:1, 2-16:1, 3-16:0), ER membrane (iso1), EC 2.3.1.20, 2.3.1.22, 2.3.1.26
   palmitoyl-CoA [endoplasmic reticulum membrane] + diglyceride (1-18:1, 2-16:1) [endoplasmic reticulum membrane] => CoA [endoplasmic reticulum membrane] + triglyceride (1-18:1, 2-16:1, 3-16:0) [endoplasmic reticulum membrane] + fwd efficiency r_2374_iso1_enzyme [cytoplasm]
   Genes: ARE1 [YCR048W]
   Evidence: PMID 22345606

291. diacylglycerol acyltransferase (1-18:1, 2-16:1, 3-16:0), ER membrane (iso2), EC 2.3.1.20, 2.3.1.22, 2.3.1.26
   palmitoyl-CoA [endoplasmic reticulum membrane] + diglyceride (1-18:1, 2-16:1) [endoplasmic reticulum membrane] => CoA [endoplasmic reticulum membrane] + triglyceride (1-18:1, 2-16:1, 3-16:0) [endoplasmic reticulum membrane] + fwd efficiency r_2374_iso2_enzyme [cytoplasm]
   Genes: ARE2 [YNR019W]
   Evidence: PMID 22345606

292. diacylglycerol acyltransferase (1-18:1, 2-16:1, 3-16:0), ER membrane (iso3), EC 2.3.1.20, 2.3.1.22, 2.3.1.26
   palmitoyl-CoA [endoplasmic reticulum membrane] + diglyceride (1-18:1, 2-16:1) [endoplasmic reticulum membrane] => CoA [endoplasmic reticulum membrane] + triglyceride (1-18:1, 2-16:1, 3-16:0) [endoplasmic reticulum membrane] + fwd efficiency r_2374_iso3_enzyme [cytoplasm]
   Genes: DGA1 [YOR245C]
   Evidence: PMID 22345606

293. diacylglycerol acyltransferase (1-18:1, 2-16:1, 3-16:1), ER membrane (iso1), EC 2.3.1.20, 2.3.1.22, 2.3.1.26
   palmitoleoyl-CoA(4-) [endoplasmic reticulum membrane] + diglyceride (1-18:1, 2-16:1) [endoplasmic reticulum membrane] => CoA [endoplasmic reticulum membrane] + triglyceride (1-18:1, 2-16:1, 3-16:1) [endoplasmic reticulum membrane] + fwd efficiency r_2382_iso1_enzyme [cytoplasm]
   Genes: ARE1 [YCR048W]
   Evidence: PMID 22345606

294. diacylglycerol acyltransferase (1-18:1, 2-16:1, 3-16:1), ER membrane (iso2), EC 2.3.1.20, 2.3.1.22, 2.3.1.26
   palmitoleoyl-CoA(4-) [endoplasmic reticulum membrane] + diglyceride (1-18:1, 2-16:1) [endoplasmic reticulum membrane] => CoA [endoplasmic reticulum membrane] + triglyceride (1-18:1, 2-16:1, 3-16:1) [endoplasmic reticulum membrane] + fwd efficiency r_2382_iso2_enzyme [cytoplasm]
   Genes: ARE2 [YNR019W]
   Evidence: PMID 22345606

295. diacylglycerol acyltransferase (1-18:1, 2-16:1, 3-16:1), ER membrane (iso3), EC 2.3.1.20, 2.3.1.22, 2.3.1.26
   palmitoleoyl-CoA(4-) [endoplasmic reticulum membrane] + diglyceride (1-18:1, 2-16:1) [endoplasmic reticulum membrane] => CoA [endoplasmic reticulum membrane] + triglyceride (1-18:1, 2-16:1, 3-16:1) [endoplasmic reticulum membrane] + fwd efficiency r_2382_iso3_enzyme [cytoplasm]
   Genes: DGA1 [YOR245C]
   Evidence: PMID 22345606

296. diacylglycerol acyltransferase (1-18:1, 2-16:1, 3-18:0), ER membrane (iso1), EC 2.3.1.20, 2.3.1.22, 2.3.1.26
   stearoyl-CoA [endoplasmic reticulum membrane] + diglyceride (1-18:1, 2-16:1) [endoplasmic reticulum membrane] => CoA [endoplasmic reticulum membrane] + triglyceride (1-18:1, 2-16:1, 3-18:0) [endoplasmic reticulum membrane] + fwd efficiency r_2390_iso1_enzyme [cytoplasm]
   Genes: ARE1 [YCR048W]
   Evidence: PMID 22345606

297. diacylglycerol acyltransferase (1-18:1, 2-16:1, 3-18:0), ER membrane (iso2), EC 2.3.1.20, 2.3.1.22, 2.3.1.26
   stearoyl-CoA [endoplasmic reticulum membrane] + diglyceride (1-18:1, 2-16:1) [endoplasmic reticulum membrane] => CoA [endoplasmic reticulum membrane] + triglyceride (1-18:1, 2-16:1, 3-18:0) [endoplasmic reticulum membrane] + fwd efficiency r_2390_iso2_enzyme [cytoplasm]
   Genes: ARE2 [YNR019W]
   Evidence: PMID 22345606

298. diacylglycerol acyltransferase (1-18:1, 2-16:1, 3-18:0), ER membrane (iso3), EC 2.3.1.20, 2.3.1.22, 2.3.1.26
   stearoyl-CoA [endoplasmic reticulum membrane] + diglyceride (1-18:1, 2-16:1) [endoplasmic reticulum membrane] => CoA [endoplasmic reticulum membrane] + triglyceride (1-18:1, 2-16:1, 3-18:0) [endoplasmic reticulum membrane] + fwd efficiency r_2390_iso3_enzyme [cytoplasm]
   Genes: DGA1 [YOR245C]
   Evidence: PMID 22345606

299. diacylglycerol acyltransferase (1-18:1, 2-16:1, 3-18:1), ER membrane (iso1), EC 2.3.1.20, 2.3.1.22, 2.3.1.26
   oleoyl-CoA [endoplasmic reticulum membrane] + diglyceride (1-18:1, 2-16:1) [endoplasmic reticulum membrane] => CoA [endoplasmic reticulum membrane] + triglyceride (1-18:1, 2-16:1, 3-18:1) [endoplasmic reticulum membrane] + fwd efficiency r_2398_iso1_enzyme [cytoplasm]
   Genes: ARE1 [YCR048W]
   Evidence: PMID 22345606

300. diacylglycerol acyltransferase (1-18:1, 2-16:1, 3-18:1), ER membrane (iso2), EC 2.3.1.20, 2.3.1.22, 2.3.1.26
   oleoyl-CoA [endoplasmic reticulum membrane] + diglyceride (1-18:1, 2-16:1) [endoplasmic reticulum membrane] => CoA [endoplasmic reticulum membrane] + triglyceride (1-18:1, 2-16:1, 3-18:1) [endoplasmic reticulum membrane] + fwd efficiency r_2398_iso2_enzyme [cytoplasm]
   Genes: ARE2 [YNR019W]
   Evidence: PMID 22345606

301. diacylglycerol acyltransferase (1-18:1, 2-16:1, 3-18:1), ER membrane (iso3), EC 2.3.1.20, 2.3.1.22, 2.3.1.26
   oleoyl-CoA [endoplasmic reticulum membrane] + diglyceride (1-18:1, 2-16:1) [endoplasmic reticulum membrane] => CoA [endoplasmic reticulum membrane] + triglyceride (1-18:1, 2-16:1, 3-18:1) [endoplasmic reticulum membrane] + fwd efficiency r_2398_iso3_enzyme [cytoplasm]
   Genes: DGA1 [YOR245C]
   Evidence: PMID 22345606

302. 1-acyl-sn-glycerol-3-phosphate acyltransferase (1-18:1, 2-18:1), ER membrane (iso1), EC 2.3.1.23, 2.3.1.51
   oleoyl-CoA [endoplasmic reticulum membrane] + 1-acyl-sn-glycerol 3-phosphate (18:1) [endoplasmic reticulum membrane] => CoA [endoplasmic reticulum membrane] + phosphatidate (1-18:1, 2-18:1) [endoplasmic reticulum membrane] + fwd efficiency r_2339_iso1_enzyme [cytoplasm]
   Genes: SLC1 [YDL052C]
   Evidence: PMID 22345606

303. PA phosphatase (1-18:1, 2-18:1), ER membrane, EC 3.1.3.4
   H2O [endoplasmic reticulum membrane] + phosphatidate (1-18:1, 2-18:1) [endoplasmic reticulum membrane] => 2 H+ [endoplasmic reticulum membrane] + phosphate [endoplasmic reticulum membrane] + diglyceride (1-18:1, 2-18:1) [endoplasmic reticulum membrane] + fwd efficiency r_2351_enzyme [cytoplasm]
   Genes: PAH1 [YMR165C]
   Evidence: PMID 22345606

304. diacylglycerol acyltransferase (1-18:1, 2-18:1, 3-16:0), ER membrane (iso1), EC 2.3.1.20, 2.3.1.22, 2.3.1.26
   palmitoyl-CoA [endoplasmic reticulum membrane] + diglyceride (1-18:1, 2-18:1) [endoplasmic reticulum membrane] => CoA [endoplasmic reticulum membrane] + triglyceride (1-18:1, 2-18:1, 3-16:0) [endoplasmic reticulum membrane] + fwd efficiency r_2375_iso1_enzyme [cytoplasm]
   Genes: ARE1 [YCR048W]
   Evidence: PMID 22345606

305. diacylglycerol acyltransferase (1-18:1, 2-18:1, 3-16:0), ER membrane (iso2), EC 2.3.1.20, 2.3.1.22, 2.3.1.26
   palmitoyl-CoA [endoplasmic reticulum membrane] + diglyceride (1-18:1, 2-18:1) [endoplasmic reticulum membrane] => CoA [endoplasmic reticulum membrane] + triglyceride (1-18:1, 2-18:1, 3-16:0) [endoplasmic reticulum membrane] + fwd efficiency r_2375_iso2_enzyme [cytoplasm]
   Genes: ARE2 [YNR019W]
   Evidence: PMID 22345606

306. diacylglycerol acyltransferase (1-18:1, 2-18:1, 3-16:0), ER membrane (iso3), EC 2.3.1.20, 2.3.1.22, 2.3.1.26
   palmitoyl-CoA [endoplasmic reticulum membrane] + diglyceride (1-18:1, 2-18:1) [endoplasmic reticulum membrane] => CoA [endoplasmic reticulum membrane] + triglyceride (1-18:1, 2-18:1, 3-16:0) [endoplasmic reticulum membrane] + fwd efficiency r_2375_iso3_enzyme [cytoplasm]
   Genes: DGA1 [YOR245C]
   Evidence: PMID 22345606

307. diacylglycerol acyltransferase (1-18:1, 2-18:1, 3-16:1), ER membrane (iso1), EC 2.3.1.20, 2.3.1.22, 2.3.1.26
   palmitoleoyl-CoA(4-) [endoplasmic reticulum membrane] + diglyceride (1-18:1, 2-18:1) [endoplasmic reticulum membrane] => CoA [endoplasmic reticulum membrane] + triglyceride (1-18:1, 2-18:1, 3-16:1) [endoplasmic reticulum membrane] + fwd efficiency r_2383_iso1_enzyme [cytoplasm]
   Genes: ARE1 [YCR048W]
   Evidence: PMID 22345606

308. diacylglycerol acyltransferase (1-18:1, 2-18:1, 3-16:1), ER membrane (iso2), EC 2.3.1.20, 2.3.1.22, 2.3.1.26
   palmitoleoyl-CoA(4-) [endoplasmic reticulum membrane] + diglyceride (1-18:1, 2-18:1) [endoplasmic reticulum membrane] => CoA [endoplasmic reticulum membrane] + triglyceride (1-18:1, 2-18:1, 3-16:1) [endoplasmic reticulum membrane] + fwd efficiency r_2383_iso2_enzyme [cytoplasm]
   Genes: ARE2 [YNR019W]
   Evidence: PMID 22345606

309. diacylglycerol acyltransferase (1-18:1, 2-18:1, 3-16:1), ER membrane (iso3), EC 2.3.1.20, 2.3.1.22, 2.3.1.26
   palmitoleoyl-CoA(4-) [endoplasmic reticulum membrane] + diglyceride (1-18:1, 2-18:1) [endoplasmic reticulum membrane] => CoA [endoplasmic reticulum membrane] + triglyceride (1-18:1, 2-18:1, 3-16:1) [endoplasmic reticulum membrane] + fwd efficiency r_2383_iso3_enzyme [cytoplasm]
   Genes: DGA1 [YOR245C]
   Evidence: PMID 22345606

310. diacylglycerol acyltransferase (1-18:1, 2-18:1, 3-18:0), ER membrane (iso1), EC 2.3.1.20, 2.3.1.22, 2.3.1.26
   stearoyl-CoA [endoplasmic reticulum membrane] + diglyceride (1-18:1, 2-18:1) [endoplasmic reticulum membrane] => CoA [endoplasmic reticulum membrane] + triglyceride (1-18:1, 2-18:1, 3-18:0) [endoplasmic reticulum membrane] + fwd efficiency r_2391_iso1_enzyme [cytoplasm]
   Genes: ARE1 [YCR048W]
   Evidence: PMID 22345606

311. diacylglycerol acyltransferase (1-18:1, 2-18:1, 3-18:0), ER membrane (iso2), EC 2.3.1.20, 2.3.1.22, 2.3.1.26
   stearoyl-CoA [endoplasmic reticulum membrane] + diglyceride (1-18:1, 2-18:1) [endoplasmic reticulum membrane] => CoA [endoplasmic reticulum membrane] + triglyceride (1-18:1, 2-18:1, 3-18:0) [endoplasmic reticulum membrane] + fwd efficiency r_2391_iso2_enzyme [cytoplasm]
   Genes: ARE2 [YNR019W]
   Evidence: PMID 22345606

312. diacylglycerol acyltransferase (1-18:1, 2-18:1, 3-18:0), ER membrane (iso3), EC 2.3.1.20, 2.3.1.22, 2.3.1.26
   stearoyl-CoA [endoplasmic reticulum membrane] + diglyceride (1-18:1, 2-18:1) [endoplasmic reticulum membrane] => CoA [endoplasmic reticulum membrane] + triglyceride (1-18:1, 2-18:1, 3-18:0) [endoplasmic reticulum membrane] + fwd efficiency r_2391_iso3_enzyme [cytoplasm]
   Genes: DGA1 [YOR245C]
   Evidence: PMID 22345606

313. diacylglycerol acyltransferase (1-18:1, 2-18:1, 3-18:1), ER membrane (iso1), EC 2.3.1.20, 2.3.1.22, 2.3.1.26
   oleoyl-CoA [endoplasmic reticulum membrane] + diglyceride (1-18:1, 2-18:1) [endoplasmic reticulum membrane] => CoA [endoplasmic reticulum membrane] + triglyceride (1-18:1, 2-18:1, 3-18:1) [endoplasmic reticulum membrane] + fwd efficiency r_2399_iso1_enzyme [cytoplasm]
   Genes: ARE1 [YCR048W]
   Evidence: PMID 22345606

314. diacylglycerol acyltransferase (1-18:1, 2-18:1, 3-18:1), ER membrane (iso2), EC 2.3.1.20, 2.3.1.22, 2.3.1.26
   oleoyl-CoA [endoplasmic reticulum membrane] + diglyceride (1-18:1, 2-18:1) [endoplasmic reticulum membrane] => CoA [endoplasmic reticulum membrane] + triglyceride (1-18:1, 2-18:1, 3-18:1) [endoplasmic reticulum membrane] + fwd efficiency r_2399_iso2_enzyme [cytoplasm]
   Genes: ARE2 [YNR019W]
   Evidence: PMID 22345606

315. diacylglycerol acyltransferase (1-18:1, 2-18:1, 3-18:1), ER membrane (iso3), EC 2.3.1.20, 2.3.1.22, 2.3.1.26
   oleoyl-CoA [endoplasmic reticulum membrane] + diglyceride (1-18:1, 2-18:1) [endoplasmic reticulum membrane] => CoA [endoplasmic reticulum membrane] + triglyceride (1-18:1, 2-18:1, 3-18:1) [endoplasmic reticulum membrane] + fwd efficiency r_2399_iso3_enzyme [cytoplasm]
   Genes: DGA1 [YOR245C]
   Evidence: PMID 22345606

316. 1-acyl-sn-glycerol-3-phosphate acyltransferase (1-18:1, 2-18:1), ER membrane (iso2), EC 2.3.1.23, 2.3.1.51
   oleoyl-CoA [endoplasmic reticulum membrane] + 1-acyl-sn-glycerol 3-phosphate (18:1) [endoplasmic reticulum membrane] => CoA [endoplasmic reticulum membrane] + phosphatidate (1-18:1, 2-18:1) [endoplasmic reticulum membrane] + fwd efficiency r_2339_iso2_enzyme [cytoplasm]
   Genes: ALE1 [YOR175C]
   Evidence: PMID 22345606

317. glycerol-3-phosphate acyltransferase (18:1), ER membrane (iso2), EC 2.3.1.15, 2.3.1.42
   2 H+ [endoplasmic reticulum membrane] + oleoyl-CoA [endoplasmic reticulum membrane] + glycerol 3-phosphate [endoplasmic reticulum membrane] => CoA [endoplasmic reticulum membrane] + 1-acyl-sn-glycerol 3-phosphate (18:1) [endoplasmic reticulum membrane] + fwd efficiency r_2311_iso2_enzyme [cytoplasm]
   Genes: GPT2 [YKR067W]
   Evidence: PMID 22345606

318. dihydroxyacetone phosphate acyltransferase (16:0), ER membrane (iso1), EC 2.3.1.15, 2.3.1.42
   2 H+ [endoplasmic reticulum membrane] + palmitoyl-CoA [endoplasmic reticulum membrane] + dihydroxyacetone phosphate [endoplasmic reticulum membrane] => CoA [endoplasmic reticulum membrane] + acylglycerone phosphate (16:0) [endoplasmic reticulum membrane] + fwd efficiency r_2312_iso1_enzyme [cytoplasm]
   Genes: SCT1 [YBL011W]
   Evidence: PMID 22345606

319. dihydroxyacetone phosphate acyltransferase (16:0), ER membrane (iso2), EC 2.3.1.15, 2.3.1.42
   2 H+ [endoplasmic reticulum membrane] + palmitoyl-CoA [endoplasmic reticulum membrane] + dihydroxyacetone phosphate [endoplasmic reticulum membrane] => CoA [endoplasmic reticulum membrane] + acylglycerone phosphate (16:0) [endoplasmic reticulum membrane] + fwd efficiency r_2312_iso2_enzyme [cytoplasm]
   Genes: GPT2 [YKR067W]
   Evidence: PMID 22345606

320. dihydroxyacetone phosphate acyltransferase (16:1), ER membrane (iso1), EC 2.3.1.15, 2.3.1.42
   2 H+ [endoplasmic reticulum membrane] + palmitoleoyl-CoA(4-) [endoplasmic reticulum membrane] + dihydroxyacetone phosphate [endoplasmic reticulum membrane] => CoA [endoplasmic reticulum membrane] + acylglycerone phosphate (16:1) [endoplasmic reticulum membrane] + fwd efficiency r_2313_iso1_enzyme [cytoplasm]
   Genes: SCT1 [YBL011W]
   Evidence: PMID 22345606

321. dihydroxyacetone phosphate acyltransferase (16:1), ER membrane (iso2), EC 2.3.1.15, 2.3.1.42
   2 H+ [endoplasmic reticulum membrane] + palmitoleoyl-CoA(4-) [endoplasmic reticulum membrane] + dihydroxyacetone phosphate [endoplasmic reticulum membrane] => CoA [endoplasmic reticulum membrane] + acylglycerone phosphate (16:1) [endoplasmic reticulum membrane] + fwd efficiency r_2313_iso2_enzyme [cytoplasm]
   Genes: GPT2 [YKR067W]
   Evidence: PMID 22345606

322. glycerol-1-phosphate phosphohydrolase (iso1)
   H2O + glycerol 1-phosphate => glycerol + phosphate + flux forward coupling for R_r_4435 + fwd efficiency r_4435_iso1_enzyme  (cytoplasm)
   Genes: GPP2 [YER062C]

323. glycerol-1-phosphate phosphohydrolase (iso2)
   H2O + glycerol 1-phosphate => glycerol + phosphate + flux forward coupling for R_r_4435 + fwd efficiency r_4435_iso2_enzyme  (cytoplasm)
   Genes: GPP1 [YIL053W]

324. D-Glyceraldehyde:NAD+ oxidoreductase, EC 1.2.1.3
   D-glyceraldehyde + H2O + NAD => 2 H+ + NADH + D-Glycerate + flux forward coupling for R_GLYALDDr + fwd efficiency GLYALDDr_enzyme  (cytoplasm)
   Genes: HFD1 [YMR110C]

325. D-Glyceraldehyde:NAD+ oxidoreductase (rev), EC 1.2.1.3
   2 H+ + NADH + D-Glycerate => D-glyceraldehyde + H2O + NAD + flux reverse coupling for R_GLYALDDr + rev efficiency GLYALDDr_enzyme  (cytoplasm)
   Genes: HFD1 [YMR110C]

326. alcohol dehydrogenase (glycerol, NADP) (iso1), EC 1.1.1.-, 1.1.1.21
   D-glyceraldehyde + H+ + NADPH => glycerol + NADP(+) + flux forward coupling for R_ALCD19y + fwd efficiency ALCD19y_iso1_enzyme  (cytoplasm)
   Genes: YPR1 [YDR368W]
   Evidence: PMID 12210903

327. alcohol dehydrogenase (glycerol, NADP) (iso2), EC 1.1.1.-, 1.1.1.21
   D-glyceraldehyde + H+ + NADPH => glycerol + NADP(+) + flux forward coupling for R_ALCD19y + fwd efficiency ALCD19y_iso2_enzyme  (cytoplasm)
   Genes: GRE3 [YHR104W]
   Evidence: PMID 12210903

328. PA phosphatase (1-16:0, 2-16:1), vacuolar membrane, EC 3.1.3.4, 3.1.3.81
   phosphatidate (1-16:0, 2-16:1) [vacuolar membrane] + H2O [vacuolar membrane] => phosphate [vacuolar membrane] + diglyceride (1-16:0, 2-16:1) [vacuolar membrane] + 2 H+ [vacuolar membrane] + fwd efficiency r_2352_enzyme [cytoplasm]
   Genes: DPP1 [YDR284C]
   Evidence: PMID 22345606

329. PA phosphatase (1-16:0, 2-18:1), vacuolar membrane, EC 3.1.3.4, 3.1.3.81
   H2O [vacuolar membrane] + phosphatidate (1-16:0, 2-18:1) [vacuolar membrane] => phosphate [vacuolar membrane] + diglyceride (1-16:0, 2-18:1) [vacuolar membrane] + 2 H+ [vacuolar membrane] + fwd efficiency r_2353_enzyme [cytoplasm]
   Genes: DPP1 [YDR284C]
   Evidence: PMID 22345606

330. PA phosphatase (1-16:1, 2-16:1), vacuolar membrane, EC 3.1.3.4, 3.1.3.81
   H2O [vacuolar membrane] + phosphatidate (1-16:1, 2-16:1) [vacuolar membrane] => phosphate [vacuolar membrane] + diglyceride (1-16:1, 2-16:1) [vacuolar membrane] + 2 H+ [vacuolar membrane] + fwd efficiency r_2354_enzyme [cytoplasm]
   Genes: DPP1 [YDR284C]
   Evidence: PMID 22345606

331. PA phosphatase (1-16:1, 2-18:1), vacuolar membrane, EC 3.1.3.4, 3.1.3.81
   H2O [vacuolar membrane] + phosphatidate (1-16:1, 2-18:1) [vacuolar membrane] => phosphate [vacuolar membrane] + diglyceride (1-16:1, 2-18:1) [vacuolar membrane] + 2 H+ [vacuolar membrane] + fwd efficiency r_2355_enzyme [cytoplasm]
   Genes: DPP1 [YDR284C]
   Evidence: PMID 22345606

332. PA phosphatase (1-18:0, 2-16:1), vacuolar membrane, EC 3.1.3.4, 3.1.3.81
   H2O [vacuolar membrane] + phosphatidate (1-18:0, 2-16:1) [vacuolar membrane] => phosphate [vacuolar membrane] + diglyceride (1-18:0, 2-16:1) [vacuolar membrane] + 2 H+ [vacuolar membrane] + fwd efficiency r_2356_enzyme [cytoplasm]
   Genes: DPP1 [YDR284C]
   Evidence: PMID 22345606

333. PA phosphatase (1-18:0, 2-18:1), vacuolar membrane, EC 3.1.3.4, 3.1.3.81
   H2O [vacuolar membrane] + phosphatidate (1-18:0, 2-18:1) [vacuolar membrane] => phosphate [vacuolar membrane] + diglyceride (1-18:0, 2-18:1) [vacuolar membrane] + 2 H+ [vacuolar membrane] + fwd efficiency r_2357_enzyme [cytoplasm]
   Genes: DPP1 [YDR284C]
   Evidence: PMID 22345606

334. PA phosphatase (1-18:1, 2-16:1), vacuolar membrane, EC 3.1.3.4, 3.1.3.81
   H2O [vacuolar membrane] + phosphatidate (1-18:1, 2-16:1) [vacuolar membrane] => phosphate [vacuolar membrane] + diglyceride (1-18:1, 2-16:1) [vacuolar membrane] + 2 H+ [vacuolar membrane] + fwd efficiency r_2358_enzyme [cytoplasm]
   Genes: DPP1 [YDR284C]
   Evidence: PMID 22345606

335. PA phosphatase (1-18:1, 2-18:1), vacuolar membrane, EC 3.1.3.4, 3.1.3.81
   H2O [vacuolar membrane] + phosphatidate (1-18:1, 2-18:1) [vacuolar membrane] => phosphate [vacuolar membrane] + diglyceride (1-18:1, 2-18:1) [vacuolar membrane] + 2 H+ [vacuolar membrane] + fwd efficiency r_2359_enzyme [cytoplasm]
   Genes: DPP1 [YDR284C]
   Evidence: PMID 22345606

336. PA phosphatase (1-16:0, 2-16:1), Golgi membrane, EC 3.1.3.-, 3.1.3.4
   phosphatidate (1-16:0, 2-16:1) [Golgi membrane] + H2O [Golgi membrane] => phosphate [Golgi membrane] + diglyceride (1-16:0, 2-16:1) [Golgi membrane] + 2 H+ [Golgi membrane] + fwd efficiency r_2360_enzyme [cytoplasm]
   Genes: LPP1 [YDR503C]
   Evidence: PMID 22345606

337. PA phosphatase (1-16:0, 2-18:1), Golgi membrane, EC 3.1.3.-, 3.1.3.4
   H2O [Golgi membrane] + phosphatidate (1-16:0, 2-18:1) [Golgi membrane] => phosphate [Golgi membrane] + diglyceride (1-16:0, 2-18:1) [Golgi membrane] + 2 H+ [Golgi membrane] + fwd efficiency r_2361_enzyme [cytoplasm]
   Genes: LPP1 [YDR503C]
   Evidence: PMID 22345606